One subsystem of iUTI89_1310 (pascalaldo/bigg_models_data), a genome-scale metabolic model of an organism or community that the file does not name: 173 reactions.
The model file names no subsystems; reactions are grouped by the subsystem or pathway that their identifiers have in BiGG, VMH, KEGG or MetaCyc, so a group may be only a fragment of its pathway.

Boundary reactions, cytosol, leaves the system: 5'-deoxyribose; S-Adenosyl-4-methylthio-2-oxobutanoate.

Boundary reactions, extracellular space, leaves the system: 1,5-Diaminopentane; 2-Dehydro-3-deoxy-D-gluconate; 4-Aminobutanoate; 4-Hydroxyphenylacetaldehyde; Acetate; Acetoacetate; Acetaldehyde; N-Acetyl-D-galactosamine; N-Acetyl-D-glucosamine; N-Acetyl-D-mannosamine; N-Acetylneuraminate; Adenine; Adenosine; Adenosylcobalamin; 2-Oxoglutarate; D-Alanyl-D-alanine; Allantoin; AMP; Arbutin; arsenite; Biotin; Butyrate (n-C4:0); butanesulfonate; Cobinamide; Cadmium; Cys-Gly; Choline; N,N'-diacetylchitobiose; Citrate; CMP; L-Carnitine; Cytosine; Cyanate; Cytidine; Deoxycytidine; Dodecanoate (n-C12:0); Deoxyguanosine; Deoxyinosine; Dimethyl sulfide; Dimethyl sulfoxide; Dopamine; dTMP; Deoxyuridine; Ethanolamine; ethanesulfonate; Ethanol; Formaldehyde; Ferrichrome; Formate; D-Fructose; D-Fructuronate; Fumarate; D-Glucose 6-phosphate; D-Galactose; Galactitol; D-Galacturonate; D-Glucosamine; gamma-butyrobetaine; D-Gluconate; D-Glucarate; D-Glucuronate; Glycine; Glycine betaine; Glycerol; Glycerol 3-phosphate; Glycolate; Guanosine; Oxidized glutathione; Reduced glutathione; GTP; Guanine; H2; Hydrogen peroxide; Hydrogen sulfide; Hexadecanoate (n-C16:0); Hg2+; Hypoxanthine; Indole; myo-Inositol; Inosine; Isethionic acid; Lactose; Maltose; Maltohexaose; Maltotriose; D-Mannose; D-Mannose 6-phosphate; Melibiose; Methanol; D-Mannitol; methanesulfonate; Nitrous oxide; Nicotinate; NMN; Nitric oxide; Nitrite; Nitrate; octadecanoate (n-C18:0); octadecenoate (n-C18:1); Ornithine; Orotate; Phenethylamine; Protoheme; Propionate (n-C3:0); Propanal; Phenylpropanoate; Phosphonate; Putrescine; Pyridoxamine; Pyridoxal; Pyridoxine; Pyruvate; L-Rhamnose; Shikimate; Sulfite; Spermidine; Succinate; Sucrose; sulfoacetate; Taurine; Thiamin; Thymine; Thymidine; trimethylamine; Trimethylamine N-oxide; Trehalose; Thiosulfate; tetradecanoate (n-C14:0); Tyramine; Uracil; Urea; Uridine; Xanthine; Xanthosine; 4-Hydroxyphenylacetate; 4-Aminobenzoate; cis-Aconitate; Tetrathionate; Oxaloacetate; 2-Deoxy-D-ribose; Diacetyl; (R,R)-2,3-Butanediol; 1,3-Propanediol; cellobiose; Benzoate; Phenylacetic acid; Salicin; D Galactosamine; Raffinose.

Boundary reactions, extracellular space, both ways: Calcium; Cob(I)alamin; Chloride; CO2; Co2+; Cu2+; Fe2+; Fe3+; H+; H2O; potassium; magnesium; Mn2+; Molybdate; Sodium; Ammonium; nickel; O2; Phosphate; Selenate; Sulfate; Zinc.

Subsystem: Exchange/demand reaction